# Vancomycin resistance - Chlamydia trachomatis L2b/Canada1
KEGG pathway ctlc01502
Organism: Chlamydia trachomatis L2b/Canada1 (Prokaryotes > Bacteria > Chlamydiota > Chlamydia)
Derived from the reference map by orthology, which does not show that the pathway is active here.
Class: Human Diseases > Drug resistance: antimicrobial

## Genes
L2BCAN1_00812: bifunctional D-alanyl-alanine synthetase A/UDP-N-acetylmuramate--L-alanine ligase [K01921; EC 6.3.2.4]
L2BCAN1_00806: putative bifunctional UDP-N-acetylmuramoylalanyl-D-glutamate--2,6-diaminopimelate ligase/UDP-N-acetylmuramoyl-tripeptide:D-alanyl-D-alanine ligase [K01929; EC 6.3.2.10]
L2BCAN1_00807: phospho-N-acetylmuramoyl-pentapeptide-transferase [K01000; EC 2.7.8.13]
L2BCAN1_00811: undecaprenyldiphospho-muramoylpentapeptide beta-N-acetylglucosaminyltransferase [K02563; EC 2.4.1.227]
